One subsystem of iJO1366_curated (dandanvidi/catalytic-rates), a genome-scale metabolic model of Escherichia coli str. K-12 substr. MG1655: 6 reactions and 11 genes.

reaction | equation | compartment | EC | gene rule | PMID
glutaminase | L-Glutamine + H2O -> L-Glutamate + Ammonium | periplasm | 3.5.1.2 | ansB [b2957] | -
glutamine synthetase | ATP + L-Glutamate + Ammonium -> ADP + L-Glutamine + H+ + Phosphate | cytoplasm | 6.3.1.2 | glnA [b3870] or puuA [b1297] | -
glutaminase | L-Glutamine + H2O -> L-Glutamate + Ammonium | cytoplasm | 3.5.1.2 | pabB [b1812] or glsA [b0485] or glsB [b1524] | -
Glutamate Decarboxylase | L-Glutamate + H+ -> 4-Aminobutanoate + CO2 | cytoplasm | 4.1.1.15 | gadA [b3517] or gadB [b1493] | -
glutamate dehydrogenase (NADP) | L-Glutamate + H2O + NADP+ <-> 2-Oxoglutarate + H+ + NADPH + Ammonium | cytoplasm | 1.4.1.4 | gdhA [b1761] | -
glutamate synthase (NADPH) | 2-Oxoglutarate + L-Glutamine + H+ + NADPH -> 2 L-Glutamate + NADP+ | cytoplasm | 1.4.1.13 | gltB [b3212] and gltD [b3213] | -

Subsystem: Glutamate Metabolism